One subsystem of ModelinRefCondition_met_L_c (bgoli/cbmpy-dev), a genome-scale metabolic model of an organism or community that the file does not name: 5 reactions.
The model file names no subsystems; reactions are grouped by the subsystem or pathway that their identifiers have in BiGG, VMH, KEGG or MetaCyc, so a group may be only a fragment of its pathway.

1. UDP-N-acetylglucosamine acyltransferase, EC 2.3.1.129
   (R)-3-Hydroxytetradecanoyl-[acyl-carrier protein] + UDP-N-acetyl-D-glucosamine <-> acyl carrier protein + UDP-3-O-(3-hydroxytetradecanoyl)-N-acetylglucosamine  (cytosol)

2. UDP-3-O-acetylglucosamine deacetylase, EC 3.5.1.108
   H2O + UDP-3-O-(3-hydroxytetradecanoyl)-N-acetylglucosamine -> Acetate + UDP-3-O-(3-hydroxytetradecanoyl)-D-glucosamine  (cytosol)

3. UDP-3-O-(3-hydroxymyristoyl)glucosamine acyltransferase, EC 2.3.1.191
   (R)-3-Hydroxytetradecanoyl-[acyl-carrier protein] + UDP-3-O-(3-hydroxytetradecanoyl)-D-glucosamine -> H+ + acyl carrier protein + UDP-2,3-bis(3-hydroxytetradecanoyl)glucosamine  (cytosol)

4. UDP-sugar hydrolase, EC 3.6.1.54
   H2O + UDP-2,3-bis(3-hydroxytetradecanoyl)glucosamine -> 2 H+ + 2,3-Bis(3-hydroxytetradecanoyl)-beta-D-glucosaminyl 1-phosphate + UMP  (cytosol)

5. Lipid A disaccaride synthase, EC 2.4.1.182
   2,3-Bis(3-hydroxytetradecanoyl)-beta-D-glucosaminyl 1-phosphate + UDP-2,3-bis(3-hydroxytetradecanoyl)glucosamine -> H+ + UDP + Lipid A Disaccharide  (cytosol)

Subsystem: Lipopolysaccharide Biosynthesis / Recycling